Carbon metabolism - Moorella thermoacetica ATCC 39073
KEGG pathway mta01200
Organism: Moorella thermoacetica ATCC 39073 (Prokaryotes > Bacteria > Clostridia > Neomoorella)
Projected from a reference pathway through KEGG orthologs, so not all of it need apply to this organism.
Class: Pathway map

Carbon metabolism is the most basic aspect of life. This map presents an overall view of central carbon metabolism, where the number of carbons is shown for each compound denoted by a circle, excluding a cofactor (CoA, CoM, THF, or THMPT) that is replaced by an asterisk. The map contains carbon utilization pathways of glycolysis (map00010), pentose phosphate pathway (map00030), and citrate cycle (map00020), and six known carbon fixation pathways (map00710 and map00720) as well as some pathways of methane metabolism (map00680). The six carbon fixation pathways are: (1) reductive pentose phosphate cycle (Calvin cycle) in plants and cyanobacteria that perform oxygenic photosynthesis, (2) reductive citrate cycle in photosynthetic green sulfur bacteria and some chemolithoautotrophs, (3) 3-hydroxypropionate bi-cycle in photosynthetic green nonsulfur bacteria, two variants of 4-hydroxybutyrate pathways in Crenarchaeota called (4) hydroxypropionate-hydroxybutyrate cycle and (5) dicarboxylate-hydroxybutyrate cycle, and (6) reductive acetyl-CoA pathway in methanogenic bacteria.

Glycolysis (Embden-Meyerhof pathway), glucose => pyruvate (module M00001, complete in this genome):
(1) alpha-D-Glucose => alpha-D-Glucose 6-phosphate. ATP + alpha-D-Glucose <=> ADP + alpha-D-Glucose 6-phosphate (R01786, EC 2.7.1.2). Catalysed by glucokinase: Moth_0832.
(2) alpha-D-Glucose 6-phosphate <=> D-Fructose 6-phosphate (R13199, EC 5.3.1.9). Catalysed by glucose-6-phosphate isomerase, archaeal: Moth_0508; glucose/mannose-6-phosphate isomerase: Moth_0610.
(3) D-Fructose 6-phosphate => D-Fructose 1,6-bisphosphate. ATP + D-Fructose 6-phosphate <=> ADP + D-Fructose 1,6-bisphosphate (R00756, EC 2.7.1.11). Catalysed by 6-phosphofructokinase 1: Moth_1868; ATP-dependent phosphofructokinase / diphosphate-dependent phosphofructokinase: Moth_1234, Moth_1738.
(4) D-Fructose 1,6-bisphosphate <=> Glycerone phosphate + D-Glyceraldehyde 3-phosphate (R01068, EC 4.1.2.13). Catalysed by fructose 1,6-bisphosphate aldolase/phosphatase: Moth_2266; fructose-bisphosphate aldolase, class II: Moth_2404.
(5) Glycerone phosphate <=> D-Glyceraldehyde 3-phosphate. D-Glyceraldehyde 3-phosphate <=> Glycerone phosphate (R01015, EC 5.3.1.1). Catalysed by triosephosphate isomerase (TIM): Moth_0264.
(6) D-Glyceraldehyde 3-phosphate <=> 3-Phospho-D-glyceroyl phosphate. D-Glyceraldehyde 3-phosphate + Orthophosphate + NAD+ <=> 3-Phospho-D-glyceroyl phosphate + NADH + H+ (R01061, EC 1.2.1.12). Catalysed by glyceraldehyde 3-phosphate dehydrogenase (phosphorylating): Moth_0262.
(7) 3-Phospho-D-glyceroyl phosphate <=> 3-Phospho-D-glycerate. ATP + 3-Phospho-D-glycerate <=> ADP + 3-Phospho-D-glyceroyl phosphate (R01512, EC 2.7.2.3). Catalysed by phosphoglycerate kinase: Moth_0263.
(8) 3-Phospho-D-glycerate <=> 2-Phospho-D-glycerate. 2-Phospho-D-glycerate <=> 3-Phospho-D-glycerate (R01518, EC 5.4.2.12). Catalysed by 2,3-bisphosphoglycerate-independent phosphoglycerate mutase: Moth_0265.
(9) 2-Phospho-D-glycerate <=> Phosphoenolpyruvate. 2-Phospho-D-glycerate <=> Phosphoenolpyruvate + H2O (R00658, EC 4.2.1.11). Catalysed by enolase 1/2/3: Moth_0266.
(10) Phosphoenolpyruvate => Pyruvate. ATP + Pyruvate <=> ADP + Phosphoenolpyruvate (R00200, EC 2.7.1.40). Catalysed by pyruvate kinase: Moth_1867.

Reductive acetyl-CoA pathway (Wood-Ljungdahl pathway) (module M00377, complete in this genome):
(1) CO2 <=> CO. CO + H2O + 2 Oxidized ferredoxin <=> CO2 + 2 Reduced ferredoxin + 2 H+ (R07157, EC 1.2.7.4). Catalysed by anaerobic carbon-monoxide dehydrogenase iron sulfur subunit: Moth_1291; anaerobic carbon-monoxide dehydrogenase catalytic subunit: Moth_1203, Moth_1972.
(2) From the substrate of step 1: CO2 => Formate. Formate + NADP+ <=> CO2 + NADPH + H+ (R00134, EC 1.17.1.10). Catalysed by formate dehydrogenase (NADP+) alpha subunit: fdhA (Moth_2312); formate dehydrogenase (NADP+) beta subunit: Moth_2314. Alternatively: CO2 + Hydrogen <=> Formate (R12754, EC 1.17.98.5). Catalysed by formate dehydrogenase (hydrogenase) / hydrogen-dependent carbon dioxide reductase: fdhA (Moth_2193); iron hydrogenase HydA2: Moth_1883; FeS-containing electron transfer protein: Moth_2192.
(3) Formate + Tetrahydrofolate => 10-Formyltetrahydrofolate. Tetrahydrofolate + Formate + ATP <=> ADP + Orthophosphate + 10-Formyltetrahydrofolate (R00943, EC 6.3.4.3). Catalysed by formate--tetrahydrofolate ligase: Moth_0109.
(4) 10-Formyltetrahydrofolate => 5,10-Methenyltetrahydrofolate. 5,10-Methenyltetrahydrofolate + H2O <=> 10-Formyltetrahydrofolate + H+ (R01655, EC 3.5.4.9). Catalysed by methylenetetrahydrofolate dehydrogenase (NADP+) / methenyltetrahydrofolate cyclohydrolase: Moth_1516.
(5) 5,10-Methenyltetrahydrofolate => 5,10-Methylenetetrahydrofolate. 5,10-Methylenetetrahydrofolate + NADP+ <=> 5,10-Methenyltetrahydrofolate + NADPH (R01220, EC 1.5.1.5). Catalysed by methylenetetrahydrofolate dehydrogenase (NADP+) / methenyltetrahydrofolate cyclohydrolase: Moth_1516.
(6) 5,10-Methylenetetrahydrofolate => 5-Methyltetrahydrofolate. 5-Methyltetrahydrofolate + NAD+ <=> 5,10-Methylenetetrahydrofolate + NADH + H+ (R07168, EC 1.5.1.54). Catalysed by methylenetetrahydrofolate reductase (NADH): Moth_1191.
(7) CO + 5-Methyltetrahydrofolate => Tetrahydrofolate + Acetyl-CoA. 5-Methyltetrahydrofolate + Co(I) corrinoid protein + H+ <=> Methyl-Co(III) corrinoid protein + Tetrahydrofolate (R02289, EC 2.1.1.258). Catalysed by 5-methyltetrahydrofolate corrinoid/iron sulfur protein methyltransferase: Moth_1197. Then: Acetyl-CoA + Co(I) corrinoid protein + H+ <=> CO + Methyl-Co(III) corrinoid protein + CoA (R08433, EC 2.3.1.169). Catalysed by acetyl-CoA synthase: Moth_1202. Alternatively: Tetrahydrofolate + Acetyl-CoA <=> 5-Methyltetrahydrofolate + CoA + CO (R10243, EC 2.1.1.258, 2.3.1.169). Catalysed by acetyl-CoA decarbonylase/synthase, CODH/ACS complex subunit delta: Moth_1198; acetyl-CoA decarbonylase/synthase, CODH/ACS complex subunit gamma: Moth_1201; acetyl-CoA synthase: Moth_1202; 5-methyltetrahydrofolate corrinoid/iron sulfur protein methyltransferase: Moth_1197.

Pentose phosphate pathway, non-oxidative phase, fructose-6P => ribose-5P (module M00007, complete in this genome):
(1) D-Fructose 6-phosphate + D-Glyceraldehyde 3-phosphate <=> D-Erythrose 4-phosphate + D-Xylulose 5-phosphate (R01067, EC 2.2.1.1). Catalysed by transketolase: Moth_0236, Moth_0237.
(2) D-Erythrose 4-phosphate + D-Fructose 6-phosphate <=> Sedoheptulose 7-phosphate + D-Glyceraldehyde 3-phosphate. Sedoheptulose 7-phosphate + D-Glyceraldehyde 3-phosphate <=> D-Erythrose 4-phosphate + D-Fructose 6-phosphate (R08575, EC 2.2.1.2). Catalysed by transaldolase: Moth_2403.
(3) Sedoheptulose 7-phosphate + D-Glyceraldehyde 3-phosphate <=> D-Ribose 5-phosphate + D-Xylulose 5-phosphate (R01641, EC 2.2.1.1). Catalysed by transketolase: Moth_0236, Moth_0237.
(4) D-Xylulose 5-phosphate <=> D-Ribulose 5-phosphate. D-Ribulose 5-phosphate <=> D-Xylulose 5-phosphate (R01529, EC 5.1.3.1). Catalysed by ribulose-phosphate 3-epimerase: Moth_0914.
(5) D-Ribulose 5-phosphate <=> D-Ribose 5-phosphate. D-Ribose 5-phosphate <=> D-Ribulose 5-phosphate (R01056, EC 5.3.1.6). Catalysed by ribose 5-phosphate isomerase B: Moth_2392.

Glycine cleavage system (module M00621, complete in this genome):
(1) Glycine + Lipoylprotein <=> [Protein]-S8-aminomethyldihydrolipoyllysine + CO2 (R03425, EC 1.4.4.2). Catalysed by glycine cleavage system P protein (glycine dehydrogenase) subunit 1: Moth_1943; glycine cleavage system P protein (glycine dehydrogenase) subunit 2: Moth_1942.
(2) [Protein]-S8-aminomethyldihydrolipoyllysine + Tetrahydrofolate <=> Dihydrolipoylprotein + 5,10-Methylenetetrahydrofolate + Ammonia (R04125, EC 2.1.2.10). Catalysed by glycine cleavage system T protein (aminomethyltransferase): Moth_1945.
(3) Dihydrolipoylprotein => Lipoylprotein. Dihydrolipoylprotein + NAD+ <=> Lipoylprotein + NADH + H+ (R03815, EC 1.8.1.4). Catalysed by dihydrolipoyl dehydrogenase: Moth_1763.
(4) From the substrate of step 2: Glycine + Tetrahydrofolate => Ammonia + 5,10-Methylenetetrahydrofolate. Glycine + Tetrahydrofolate + NAD+ <=> 5,10-Methylenetetrahydrofolate + Ammonia + CO2 + NADH + H+ (R01221, EC 1.4.1.27). Catalysed by glycine cleavage system P protein (glycine dehydrogenase) subunit 1: Moth_1943; glycine cleavage system P protein (glycine dehydrogenase) subunit 2: Moth_1942; dihydrolipoyl dehydrogenase: Moth_1763; glycine cleavage system T protein (aminomethyltransferase): Moth_1945; glycine cleavage system H protein: Moth_0438, Moth_1944, Moth_2218.

Citrate cycle, first carbon oxidation, oxaloacetate => 2-oxoglutarate (module M00010, complete in this genome):
(1) Oxaloacetate + Acetyl-CoA <=> Citrate. Citrate + CoA <=> Acetyl-CoA + H2O + Oxaloacetate (R00351, EC 2.3.3.5). Catalysed by 2-methylcitrate synthase: Moth_1122.
(2) Citrate => Isocitrate. Citrate <=> cis-Aconitate + H2O (R01325, EC 4.2.1.3). Catalysed by aconitate hydratase A / 2-methylisocitrate dehydratase: Moth_1882. Then: Isocitrate <=> cis-Aconitate + H2O (R01900, EC 4.2.1.3). Catalysed by aconitate hydratase A / 2-methylisocitrate dehydratase: Moth_1882. Alternatively: Citrate <=> Isocitrate (R01324, EC 4.2.1.3). Catalysed by aconitate hydratase A / 2-methylisocitrate dehydratase: Moth_1882.
(3) Isocitrate <=> 2-Oxoglutarate. Isocitrate + NAD+ <=> 2-Oxoglutarate + CO2 + NADH + H+ (R00709, EC 1.1.1.41). Catalysed by isocitrate dehydrogenase (NAD+): Moth_0993.

Pyruvate oxidation, pyruvate => acetyl-CoA (module M00307, complete in this genome):
(1) Pyruvate + Thiamin diphosphate => 2-(alpha-Hydroxyethyl)thiamine diphosphate. Reaction R00014. No gene is listed for this step.
(2) 2-(alpha-Hydroxyethyl)thiamine diphosphate + Enzyme N6-(lipoyl)lysine => [Dihydrolipoyllysine-residue acetyltransferase] S-acetyldihydrolipoyllysine + Thiamin diphosphate. Reaction R03270. No gene is listed for this step.
(3) [Dihydrolipoyllysine-residue acetyltransferase] S-acetyldihydrolipoyllysine => Acetyl-CoA + Enzyme N6-(dihydrolipoyl)lysine. Reaction R02569. No gene is listed for this step.
  Alternative to steps 1-3: Pyruvate => Acetyl-CoA. Pyruvate + CoA + NAD+ <=> Acetyl-CoA + CO2 + NADH + H+ (R00209, EC 1.2.1.104). Catalysed by dihydrolipoyl dehydrogenase: Moth_1763. Alternatively: 2 Reduced ferredoxin + Acetyl-CoA + CO2 + 2 H+ <=> 2 Oxidized ferredoxin + Pyruvate + CoA (R01196, EC 1.2.7.1, 1.2.7.11). Catalysed by pyruvate ferredoxin oxidoreductase alpha subunit: Moth_0378, Moth_1922; pyruvate ferredoxin oxidoreductase beta subunit: Moth_0379, Moth_1921; pyruvate ferredoxin oxidoreductase delta subunit: Moth_0377, Moth_1923; pyruvate ferredoxin oxidoreductase gamma subunit: Moth_0376, Moth_1924; 2-oxoglutarate/2-oxoacid ferredoxin oxidoreductase subunit alpha: Moth_0033, Moth_1984; 2-oxoglutarate/2-oxoacid ferredoxin oxidoreductase subunit beta: Moth_0034, Moth_1985; pyruvate-ferredoxin/flavodoxin oxidoreductase: Moth_0064. Alternatively: Pyruvate + CoA + Oxidized flavodoxin <=> Acetyl-CoA + CO2 + Reduced flavodoxin (R10866, EC 1.2.8.1). Catalysed by pyruvate-ferredoxin/flavodoxin oxidoreductase: Moth_0064.
(4) Enzyme N6-(dihydrolipoyl)lysine => Enzyme N6-(lipoyl)lysine. Enzyme N6-(dihydrolipoyl)lysine + NAD+ <=> Enzyme N6-(lipoyl)lysine + NADH + H+ (R07618, EC 1.8.1.4). Catalysed by dihydrolipoyl dehydrogenase: Moth_1763.

Cysteine biosynthesis, serine => cysteine (module M00021, complete in this genome):
(1) L-Serine => O-Acetyl-L-serine. L-Serine + Acetyl-CoA <=> O-Acetyl-L-serine + CoA (R00586, EC 2.3.1.30). Catalysed by serine O-acetyltransferase: Moth_2485.
(2) O-Acetyl-L-serine + Hydrogen sulfide => L-Cysteine. O-Acetyl-L-serine + Hydrogen sulfide <=> L-Cysteine + Acetate (R00897, EC 2.5.1.47). Catalysed by cysteine synthase: Moth_1706, Moth_1971.

Phosphate acetyltransferase-acetate kinase pathway, acetyl-CoA => acetate (module M00579, complete in this genome):
(1) Acetyl-CoA <=> Acetyl phosphate. Acetyl-CoA + Orthophosphate <=> CoA + Acetyl phosphate (R00230, EC 2.3.1.8). Catalysed by putative phosphotransacetylase: Moth_0864, Moth_1181.
(2) Acetyl phosphate <=> Acetate. ATP + Acetate <=> ADP + Acetyl phosphate (R00315, EC 2.7.2.1). Catalysed by acetate kinase: Moth_0940.

Reductive pentose phosphate cycle (Calvin cycle) (module M00165, partly present):
(1) CO2 + D-Ribulose 1,5-bisphosphate => 3-Phospho-D-glycerate. Reaction R00024. No gene is listed for this step.
(2) 3-Phospho-D-glycerate <=> 3-Phospho-D-glyceroyl phosphate. Reaction R01512 (Moth_0263), as in step 7 of module M00001.
(3) 3-Phospho-D-glyceroyl phosphate <=> D-Glyceraldehyde 3-phosphate. Reaction R01061 (Moth_0262), as in step 6 of module M00001.
(4) D-Glyceraldehyde 3-phosphate <=> Glycerone phosphate. Reaction R01015 (Moth_0264), as in step 5 of module M00001.
(5) D-Glyceraldehyde 3-phosphate + Glycerone phosphate <=> D-Fructose 1,6-bisphosphate. Reaction R01068 (Moth_2266, Moth_2404), as in step 4 of module M00001.
(6) D-Fructose 1,6-bisphosphate => D-Fructose 6-phosphate. D-Fructose 1,6-bisphosphate + H2O <=> D-Fructose 6-phosphate + Orthophosphate (R00762, EC 3.1.3.11). Catalysed by fructose 1,6-bisphosphate aldolase/phosphatase: Moth_2266.
(7) D-Fructose 6-phosphate + D-Glyceraldehyde 3-phosphate <=> D-Erythrose 4-phosphate + D-Xylulose 5-phosphate. Reaction R01067 (Moth_0236, Moth_0237), as in step 1 of module M00007.
(8) D-Erythrose 4-phosphate + Glycerone phosphate => Sedoheptulose 1,7-bisphosphate. Sedoheptulose 1,7-bisphosphate <=> Glycerone phosphate + D-Erythrose 4-phosphate (R01829, EC 4.1.2.13). Catalysed by fructose-bisphosphate aldolase, class II: Moth_2404.
(9) From the product of step 7: D-Erythrose 4-phosphate + D-Fructose 6-phosphate <=> Sedoheptulose 7-phosphate + D-Glyceraldehyde 3-phosphate. Reaction R08575 (Moth_2403), as in step 2 of module M00007.
(10) From the product of step 8: Sedoheptulose 1,7-bisphosphate => Sedoheptulose 7-phosphate. Reaction R01845. No gene is listed for this step.
(11) Sedoheptulose 7-phosphate + D-Glyceraldehyde 3-phosphate <=> D-Ribose 5-phosphate + D-Xylulose 5-phosphate. Reaction R01641 (Moth_0236, Moth_0237), as in step 3 of module M00007.
(12) D-Ribose 5-phosphate <=> D-Ribulose 5-phosphate. Reaction R01056 (Moth_2392), as in step 5 of module M00007.
(13) From the product of step 11: D-Xylulose 5-phosphate <=> D-Ribulose 5-phosphate. Reaction R01529 (Moth_0914), as in step 4 of module M00007.
(14) D-Ribulose 5-phosphate => D-Ribulose 1,5-bisphosphate. Reaction R01523. No gene is listed for this step.

Pentose phosphate pathway (Pentose phosphate cycle) (module M00004, partly present):
(1) beta-D-Glucose 6-phosphate => D-Glucono-1,5-lactone 6-phosphate. beta-D-Glucose 6-phosphate + NADP+ <=> D-Glucono-1,5-lactone 6-phosphate + NADPH + H+ (R02736, EC 1.1.1.363, 1.1.1.49). Catalysed by glucose-6-phosphate 1-dehydrogenase: Moth_2302. Alternatively: beta-D-Glucose 6-phosphate + NAD+ <=> D-Glucono-1,5-lactone 6-phosphate + NADH + H+ (R10907, EC 1.1.1.363). Catalysed by glucose-6-phosphate 1-dehydrogenase: Moth_2302.
(2) D-Glucono-1,5-lactone 6-phosphate => 6-Phospho-D-gluconate. Reaction R02035. No gene is listed for this step.
(3) 6-Phospho-D-gluconate => D-Ribulose 5-phosphate. 6-Phospho-D-gluconate + NADP+ <=> D-Ribulose 5-phosphate + CO2 + NADPH + H+ (R01528, EC 1.1.1.44). Catalysed by 6-phosphogluconate dehydrogenase: Moth_1283. Alternatively: 6-Phospho-D-gluconate + NAD+ <=> D-Ribulose 5-phosphate + CO2 + NADH + H+ (R10221, EC 1.1.1.343). Catalysed by 6-phosphogluconate dehydrogenase: Moth_1283.
(4) D-Ribulose 5-phosphate <=> D-Xylulose 5-phosphate. Reaction R01529 (Moth_0914), as in step 4 of module M00007.
(5) From the product of step 3: D-Ribulose 5-phosphate <=> D-Ribose 5-phosphate. Reaction R01056 (Moth_2392), as in step 5 of module M00007.
(6) D-Ribose 5-phosphate + D-Xylulose 5-phosphate <=> Sedoheptulose 7-phosphate + D-Glyceraldehyde 3-phosphate. Reaction R01641 (Moth_0236, Moth_0237), as in step 3 of module M00007.
(7) Sedoheptulose 7-phosphate + D-Glyceraldehyde 3-phosphate <=> D-Erythrose 4-phosphate + D-Fructose 6-phosphate. Reaction R08575 (Moth_2403), as in step 2 of module M00007.
(8) D-Erythrose 4-phosphate + D-Xylulose 5-phosphate <=> D-Fructose 6-phosphate + D-Glyceraldehyde 3-phosphate. Reaction R01067 (Moth_0236, Moth_0237), as in step 1 of module M00007.
(9) D-Fructose 6-phosphate <=> alpha-D-Glucose 6-phosphate. Reaction R13199 (Moth_0508, Moth_0610), as in step 2 of module M00001.
(10) alpha-D-Glucose 6-phosphate <=> beta-D-Glucose 6-phosphate (R02739, EC 5.3.1.9). Catalysed by glucose-6-phosphate isomerase, archaeal: Moth_0508; glucose/mannose-6-phosphate isomerase: Moth_0610.

Citrate cycle (TCA cycle, Krebs cycle) (module M00009, partly present):
(1) Acetyl-CoA + Oxaloacetate <=> Citrate. Reaction R00351 (Moth_1122), as in step 1 of module M00010.
(2) Citrate => Isocitrate. Reaction R01325 (Moth_1882), as in step 2 of module M00010. Then: Reaction R01900 (Moth_1882), as in step 2 of module M00010. Alternatively: Reaction R01324 (Moth_1882), as in step 2 of module M00010.
(3) Isocitrate <=> 2-Oxoglutarate. Reaction R00709 (Moth_0993), as in step 3 of module M00010.
(4) 2-Oxoglutarate + Enzyme N6-(lipoyl)lysine => [Dihydrolipoyllysine-residue succinyltransferase] S-succinyldihydrolipoyllysine. Reaction R00621 then R03316 or R01700. No gene is listed for this step.
(5) [Dihydrolipoyllysine-residue succinyltransferase] S-succinyldihydrolipoyllysine => Succinyl-CoA + Enzyme N6-(dihydrolipoyl)lysine. Reaction R02570. No gene is listed for this step.
(6) Enzyme N6-(dihydrolipoyl)lysine => Enzyme N6-(lipoyl)lysine. Reaction R07618 (Moth_1763), as in step 4 of module M00307.
  Alternative to steps 4-5: 2-Oxoglutarate <=> Succinyl-CoA. 2 Reduced ferredoxin + Succinyl-CoA + CO2 + 2 H+ <=> 2 Oxidized ferredoxin + 2-Oxoglutarate + CoA (R01197, EC 1.2.7.11, 1.2.7.3). Catalysed by 2-oxoglutarate/2-oxoacid ferredoxin oxidoreductase subunit alpha: Moth_0033, Moth_1984; 2-oxoglutarate/2-oxoacid ferredoxin oxidoreductase subunit beta: Moth_0034, Moth_1985; 2-oxoglutarate ferredoxin oxidoreductase subunit delta: Moth_0036; 2-oxoglutarate ferredoxin oxidoreductase subunit gamma: Moth_1986.
(7) Succinyl-CoA <=> Succinate. ATP + Succinate + CoA <=> ADP + Orthophosphate + Succinyl-CoA (R00405, EC 6.2.1.5). Catalysed by succinyl-CoA synthetase alpha subunit: Moth_0399; succinyl-CoA synthetase beta subunit: Moth_0397.
(8) Succinate <=> Fumarate. Reaction R02164. No gene is listed for this step.
(9) Fumarate <=> (S)-Malate. (S)-Malate <=> Fumarate + H2O (R01082, EC 4.2.1.2). Catalysed by fumarate hydratase subunit alpha: Moth_2283; fumarate hydratase subunit beta: Moth_2282.
(10) (S)-Malate => Oxaloacetate. Reaction R00342 or R00361. No gene is listed for this step.

Semi-phosphorylative Entner-Doudoroff pathway, gluconate => glycerate-3P (module M00308, partly present):
(1) D-Gluconic acid => 2-Dehydro-3-deoxy-D-gluconate. Reaction R01538. No gene is listed for this step.
(2) 2-Dehydro-3-deoxy-D-gluconate => 2-Dehydro-3-deoxy-6-phospho-D-gluconate. ATP + 2-Dehydro-3-deoxy-D-gluconate <=> ADP + 2-Dehydro-3-deoxy-6-phospho-D-gluconate (R01541, EC 2.7.1.45). Catalysed by 2-dehydro-3-deoxygluconokinase: Moth_0419.
(3) 2-Dehydro-3-deoxy-6-phospho-D-gluconate <=> D-Glyceraldehyde 3-phosphate + Pyruvate (R05605, EC 4.1.2.14). Catalysed by 2-dehydro-3-deoxyphosphogluconate aldolase / (4S)-4-hydroxy-2-oxoglutarate aldolase: Moth_0420.
(4) D-Glyceraldehyde 3-phosphate <=> 3-Phospho-D-glyceroyl phosphate. Reaction R01061 (Moth_0262), as in step 6 of module M00001.
(5) 3-Phospho-D-glyceroyl phosphate <=> 3-Phospho-D-glycerate. Reaction R01512 (Moth_0263), as in step 7 of module M00001.

Serine biosynthesis, glycerate-3P => serine (module M00020, partly present):
(1) 3-Phospho-D-glycerate => 3-Phosphonooxypyruvate. 3-Phospho-D-glycerate + NAD+ <=> 3-Phosphonooxypyruvate + NADH + H+ (R01513, EC 1.1.1.95). Catalysed by D-3-phosphoglycerate dehydrogenase / 2-oxoglutarate reductase: Moth_0020.
(2) 3-Phosphonooxypyruvate => O-Phospho-L-serine. Reaction R04173. No gene is listed for this step.
(3) O-Phospho-L-serine => L-Serine. O-Phospho-L-serine + H2O <=> L-Serine + Orthophosphate (R00582, EC 3.1.3.3). Catalysed by phosphoserine phosphatase: Moth_1105.

Further reactions:
  Acetyl-CoA => Malonyl-CoA. ATP + Acetyl-CoA + HCO3- <=> ADP + Orthophosphate + Malonyl-CoA (R00742, EC 6.4.1.2). Catalysed by acetyl-CoA carboxylase, biotin carboxylase subunit: Moth_1524.
  Acetoacetyl-CoA <=> Acetyl-CoA. 2 Acetyl-CoA <=> CoA + Acetoacetyl-CoA (R00238, EC 2.3.1.9). Catalysed by acetyl-CoA C-acetyltransferase: Moth_1260.
  Pyruvate => Phosphoenolpyruvate. ATP + Pyruvate + Orthophosphate <=> AMP + Phosphoenolpyruvate + Diphosphate (R00206, EC 2.7.9.1). Catalysed by pyruvate, orthophosphate dikinase: Moth_0607.
  Glycine => L-Serine. 5,10-Methylenetetrahydrofolate + Glycine + H2O <=> Tetrahydrofolate + L-Serine (R00945, EC 2.1.2.1). Catalysed by glycine hydroxymethyltransferase: Moth_2390.
  (S)-Malate <=> Pyruvate. (S)-Malate + NAD+ <=> Pyruvate + CO2 + NADH + H+ (R00214, EC 1.1.1.38). Catalysed by malate dehydrogenase (oxaloacetate-decarboxylating): Moth_0401.
  CO2 <=> Formylmethanofuran. Formylmethanofuran + 2 Oxidized ferredoxin + H2O <=> Methanofuran + 2 Reduced ferredoxin + CO2 + 2 H+ (R03015, EC 1.2.7.12). Catalysed by formylmethanofuran dehydrogenase subunit E: Moth_1467.
  Coenzyme M 7-mercaptoheptanoylthreonine-phosphate heterodisulfide => Coenzyme B + Coenzyme M. Coenzyme B + Coenzyme M + 2 Oxidized ferredoxin <=> Coenzyme M 7-mercaptoheptanoylthreonine-phosphate heterodisulfide + 2 Reduced ferredoxin + 2 H+ (R11931, EC 1.8.7.3). Catalysed by heterodisulfide reductase subunit A2: Moth_0441, Moth_0811, Moth_1194, Moth_1453; heterodisulfide reductase subunit B2: Moth_0810, Moth_1195; heterodisulfide reductase subunit C2: Moth_0439, Moth_0809.
  Coenzyme M 7-mercaptoheptanoylthreonine-phosphate heterodisulfide => Coenzyme B + Coenzyme M. Coenzyme B + Coenzyme M + 2 Coenzyme F420 + 2 Reduced ferredoxin + 2 H+ <=> Coenzyme M 7-mercaptoheptanoylthreonine-phosphate heterodisulfide + 2 Reduced coenzyme F420 + 2 Oxidized ferredoxin (R11928, EC 1.8.98.4). Catalysed by heterodisulfide reductase subunit A2: Moth_0441, Moth_0811, Moth_1194, Moth_1453; heterodisulfide reductase subunit B2: Moth_0810, Moth_1195; heterodisulfide reductase subunit C2: Moth_0439, Moth_0809.
  Coenzyme M 7-mercaptoheptanoylthreonine-phosphate heterodisulfide => Coenzyme B + Coenzyme M. Coenzyme B + Coenzyme M + 2 Reduced ferredoxin + 2 H+ <=> Coenzyme M 7-mercaptoheptanoylthreonine-phosphate heterodisulfide + 2 Oxidized ferredoxin + 2 Hydrogen (R11943, EC 1.8.98.5). Catalysed by heterodisulfide reductase subunit A2: Moth_0441, Moth_0811, Moth_1194, Moth_1453; heterodisulfide reductase subunit B2: Moth_0810, Moth_1195; heterodisulfide reductase subunit C2: Moth_0439, Moth_0809; F420-non-reducing hydrogenase iron-sulfur subunit: Moth_0442.
  Coenzyme M 7-mercaptoheptanoylthreonine-phosphate heterodisulfide => Coenzyme B + Coenzyme M. Coenzyme B + Coenzyme M + 2 Reduced ferredoxin + 2 CO2 + 2 H+ <=> Coenzyme M 7-mercaptoheptanoylthreonine-phosphate heterodisulfide + 2 Oxidized ferredoxin + 2 Formate (R11944, EC 1.8.98.6). Catalysed by heterodisulfide reductase subunit A2: Moth_0441, Moth_0811, Moth_1194, Moth_1453; heterodisulfide reductase subunit B2: Moth_0810, Moth_1195; heterodisulfide reductase subunit C2: Moth_0439, Moth_0809; F420-non-reducing hydrogenase iron-sulfur subunit: Moth_0442.
  Acetate => Acetyl-CoA. ATP + Acetate + CoA <=> AMP + Diphosphate + Acetyl-CoA (R00235, EC 6.2.1.1). Catalysed by acetyl-CoA synthetase: Moth_2170.
  Acetyl-CoA => 5-Methyl-5,6,7,8-tetrahydromethanopterin. Acetyl-CoA + 5,6,7,8-Tetrahydromethanopterin <=> CoA + 5-Methyl-5,6,7,8-tetrahydromethanopterin + CO (R09096). Catalysed by acetyl-CoA decarbonylase/synthase, CODH/ACS complex subunit delta: Moth_1198; acetyl-CoA decarbonylase/synthase, CODH/ACS complex subunit gamma: Moth_1201.
  Oxaloacetate => Phosphoenolpyruvate. ATP + Oxaloacetate <=> ADP + Phosphoenolpyruvate + CO2 (R00341, EC 4.1.1.49). Catalysed by phosphoenolpyruvate carboxykinase (ATP): Moth_0633, Moth_1893.
  Methanol => 2-(Methylthio)ethanesulfonate. Methanol + Coenzyme M <=> 2-(Methylthio)ethanesulfonate + H2O (R09098, EC 2.1.1.90). Catalysed by methanol---5-hydroxybenzimidazolylcobamide Co-methyltransferase: Moth_1209.
  CO => Acetyl-CoA. Acetyl-CoA + Tetrahydrosarcinapterin <=> CoA + 5-Methyl-H4SPT + CO (R10219). Catalysed by acetyl-CoA decarbonylase/synthase, CODH/ACS complex subunit delta: Moth_1198; acetyl-CoA decarbonylase/synthase, CODH/ACS complex subunit gamma: Moth_1201.
  D-Ribose 5-phosphate <=> 5-Phospho-alpha-D-ribose 1-diphosphate. ATP + D-Ribose 5-phosphate <=> AMP + 5-Phospho-alpha-D-ribose 1-diphosphate (R01049, EC 2.7.6.1). Catalysed by ribose-phosphate pyrophosphokinase: Moth_0076.
  (Z)-But-2-ene-1,2,3-tricarboxylate <=> (2S,3R)-3-Hydroxybutane-1,2,3-tricarboxylate. (2S,3R)-3-Hydroxybutane-1,2,3-tricarboxylate <=> (Z)-But-2-ene-1,2,3-tricarboxylate + H2O (R04425, EC 4.2.1.99). Catalysed by aconitate hydratase A / 2-methylisocitrate dehydratase: Moth_1882.
  D-Glyceraldehyde => D-Glycerate. D-Glyceraldehyde + H2O + Oxidized ferredoxin <=> D-Glycerate + H+ + Reduced ferredoxin (R08571, EC 1.2.7.5). Catalysed by aldehyde:ferredoxin oxidoreductase: Moth_0154, Moth_0722, Moth_2300.
  2-Oxoglutarate => Succinyl-CoA. 2-Oxoglutarate + CoA + NAD+ <=> Succinyl-CoA + CO2 + NADH + H+ (R08549, EC 1.2.1.105). Catalysed by dihydrolipoyl dehydrogenase: Moth_1763.
  alpha-D-Glucose 6-phosphate <=> beta-D-Fructose 6-phosphate (R02740, EC 5.3.1.9). Catalysed by glucose-6-phosphate isomerase, archaeal: Moth_0508; glucose/mannose-6-phosphate isomerase: Moth_0610.
  L-Serine => Ammonia + Pyruvate. L-Serine <=> Pyruvate + Ammonia (R00220, EC 4.3.1.17). Catalysed by L-serine dehydratase: Moth_1946, Moth_1947.
  Ammonia => Carbamoyl phosphate. ATP + Ammonia + HCO3- <=> ADP + Carbamoyl phosphate + H2O (R00150, EC 2.7.2.2). Catalysed by carbamate kinase: Moth_1948, Moth_2117.
  Formylmethanofuran => Formate. Formylmethanofuran + H2O <=> Formate + Methanofuran (R08060, EC 1.2.7.12). Catalysed by formylmethanofuran dehydrogenase subunit E: Moth_1467.
  Formate => CO2. Formate + NAD+ <=> H+ + CO2 + NADH (R00519, EC 1.17.1.9). Catalysed by formate dehydrogenase subunit gamma: Moth_0452.

Modules complete in this genome:
  Cysteine biosynthesis, serine => cysteine (M00021)
  Citrate cycle, first carbon oxidation, oxaloacetate => 2-oxoglutarate (M00010)
  Glycolysis, core module involving three-carbon compounds (M00002)
  PRPP biosynthesis, ribose-5P => PRPP (M00005)
  Glycolysis (Embden-Meyerhof pathway), glucose => pyruvate (M00001)
  Reductive acetyl-CoA pathway (Wood-Ljungdahl pathway) (M00377)
  Pentose phosphate pathway, non-oxidative phase, fructose-6P => ribose-5P (M00007)
  Glycine cleavage system (M00621)
  Phosphate acetyltransferase-acetate kinase pathway, acetyl-CoA => acetate (M00579)
  Pyruvate oxidation, pyruvate => acetyl-CoA (M00307)
